# Valine, leucine and isoleucine degradation - Paenibacillus polymyxa SQR-21
KEGG pathway ppq00280
Organism: Paenibacillus polymyxa SQR-21 (Prokaryotes > Bacteria > Bacilli > Paenibacillus)
The steps and any description are KEGG's general ones. This genome's genes are matched to them by orthology.
Class: Metabolism > Amino acid metabolism

Reactions
  L-Leucine <=> 4-Methyl-2-oxopentanoate. L-Leucine + 2-Oxoglutarate <=> 4-Methyl-2-oxopentanoate + L-Glutamate (R01090, EC 2.6.1.42). Catalysed by branched-chain amino acid aminotransferase: PPSQR21_038920.
  4-Methyl-2-oxopentanoate + Thiamin diphosphate => 3-Methyl-1-hydroxybutyl-ThPP. 4-Methyl-2-oxopentanoate + Thiamin diphosphate <=> 3-Methyl-1-hydroxybutyl-ThPP + CO2 (R07601, EC 1.2.4.4). Catalysed by 2-oxoisovalerate dehydrogenase E1 component subunit alpha: PPSQR21_029790; 2-oxoisovalerate dehydrogenase E1 component subunit beta: PPSQR21_029780.
  3-Methyl-1-hydroxybutyl-ThPP + Enzyme N6-(lipoyl)lysine <=> [Dihydrolipoyllysine-residue (2-methylpropanoyl)transferase] S-(3-methylbutanoyl)dihydrolipoyllysine + Thiamin diphosphate (R07602, EC 1.2.4.4). Catalysed by 2-oxoisovalerate dehydrogenase E1 component subunit alpha: PPSQR21_029790; 2-oxoisovalerate dehydrogenase E1 component subunit beta: PPSQR21_029780.
  [Dihydrolipoyllysine-residue (2-methylpropanoyl)transferase] S-(3-methylbutanoyl)dihydrolipoyllysine => 3-Methylbutanoyl-CoA + Enzyme N6-(dihydrolipoyl)lysine. 3-Methylbutanoyl-CoA + Enzyme N6-(dihydrolipoyl)lysine <=> CoA + [Dihydrolipoyllysine-residue (2-methylpropanoyl)transferase] S-(3-methylbutanoyl)dihydrolipoyllysine (R04097, EC 2.3.1.168). Catalysed by 2-oxoisovalerate dehydrogenase E2 component (dihydrolipoyl transacylase): PPSQR21_029770.
  Enzyme N6-(dihydrolipoyl)lysine => Enzyme N6-(lipoyl)lysine. Enzyme N6-(dihydrolipoyl)lysine + NAD+ <=> Enzyme N6-(lipoyl)lysine + NADH + H+ (R07618, EC 1.8.1.4). Catalysed by dihydrolipoyl dehydrogenase: lpd (PPSQR21_006500), PPSQR21_026900, PPSQR21_029800.
  3-Methyl-2-oxobutanoic acid + Thiamin diphosphate => 2-Methyl-1-hydroxypropyl-ThPP. 3-Methyl-2-oxobutanoic acid + Thiamin diphosphate <=> 2-Methyl-1-hydroxypropyl-ThPP + CO2 (R07599, EC 1.2.4.4). Catalysed by 2-oxoisovalerate dehydrogenase E1 component subunit alpha: PPSQR21_029790; 2-oxoisovalerate dehydrogenase E1 component subunit beta: PPSQR21_029780.
  2-Methyl-1-hydroxypropyl-ThPP + Enzyme N6-(lipoyl)lysine <=> [Dihydrolipoyllysine-residue (2-methylpropanoyl)transferase] S-(2-methylpropanoyl)dihydrolipoyllysine + Thiamin diphosphate (R07600, EC 1.2.4.4). Catalysed by 2-oxoisovalerate dehydrogenase E1 component subunit alpha: PPSQR21_029790; 2-oxoisovalerate dehydrogenase E1 component subunit beta: PPSQR21_029780.
  (S)-3-Methyl-2-oxopentanoic acid + Thiamin diphosphate => 2-Methyl-1-hydroxybutyl-ThPP. (S)-3-Methyl-2-oxopentanoic acid + Thiamin diphosphate <=> 2-Methyl-1-hydroxybutyl-ThPP + CO2 (R07603, EC 1.2.4.4). Catalysed by 2-oxoisovalerate dehydrogenase E1 component subunit alpha: PPSQR21_029790; 2-oxoisovalerate dehydrogenase E1 component subunit beta: PPSQR21_029780.
  Enzyme N6-(lipoyl)lysine + 2-Methyl-1-hydroxybutyl-ThPP => [Dihydrolipoyllysine-residue (2-methylpropanoyl)transferase] S-(2-methylbutanoyl)dihydrolipoyllysine + Thiamin diphosphate. 2-Methyl-1-hydroxybutyl-ThPP + Enzyme N6-(lipoyl)lysine <=> [Dihydrolipoyllysine-residue (2-methylpropanoyl)transferase] S-(2-methylbutanoyl)dihydrolipoyllysine + Thiamin diphosphate (R07604, EC 1.2.4.4). Catalysed by 2-oxoisovalerate dehydrogenase E1 component subunit alpha: PPSQR21_029790; 2-oxoisovalerate dehydrogenase E1 component subunit beta: PPSQR21_029780.
  [Dihydrolipoyllysine-residue (2-methylpropanoyl)transferase] S-(2-methylbutanoyl)dihydrolipoyllysine => (S)-2-Methylbutanoyl-CoA + Enzyme N6-(dihydrolipoyl)lysine. (S)-2-Methylbutanoyl-CoA + Enzyme N6-(dihydrolipoyl)lysine <=> CoA + [Dihydrolipoyllysine-residue (2-methylpropanoyl)transferase] S-(2-methylbutanoyl)dihydrolipoyllysine (R03174, EC 2.3.1.168). Catalysed by 2-oxoisovalerate dehydrogenase E2 component (dihydrolipoyl transacylase): PPSQR21_029770.
  Acetyl-CoA <=> Acetoacetyl-CoA. 2 Acetyl-CoA <=> CoA + Acetoacetyl-CoA (R00238, EC 2.3.1.9). Catalysed by acetyl-CoA C-acetyltransferase: paaJ (PPSQR21_012360).
  [Dihydrolipoyllysine-residue (2-methylpropanoyl)transferase] S-(2-methylpropanoyl)dihydrolipoyllysine => 2-Methylpropanoyl-CoA + Enzyme N6-(dihydrolipoyl)lysine. 2-Methylpropanoyl-CoA + Enzyme N6-(dihydrolipoyl)lysine <=> CoA + [Dihydrolipoyllysine-residue (2-methylpropanoyl)transferase] S-(2-methylpropanoyl)dihydrolipoyllysine (R02662, EC 2.3.1.168). Catalysed by 2-oxoisovalerate dehydrogenase E2 component (dihydrolipoyl transacylase): PPSQR21_029770.
  (S)-Methylmalonate semialdehyde => Methylmalonate. (S)-Methylmalonate semialdehyde + NAD+ + H2O <=> Methylmalonate + NADH + H+ (R03869, EC 1.2.1.3). Catalysed by aldehyde dehydrogenase (NAD+): putA (PPSQR21_000790), PPSQR21_037100.
  L-Valine <=> 3-Methyl-2-oxobutanoic acid. L-Valine + 2-Oxoglutarate <=> 3-Methyl-2-oxobutanoic acid + L-Glutamate (R01214, EC 2.6.1.42). Catalysed by branched-chain amino acid aminotransferase: PPSQR21_038920.
  L-Isoleucine <=> (S)-3-Methyl-2-oxopentanoic acid. L-Isoleucine + 2-Oxoglutarate <=> (S)-3-Methyl-2-oxopentanoic acid + L-Glutamate (R02199, EC 2.6.1.42). Catalysed by branched-chain amino acid aminotransferase: PPSQR21_038920.
